# Penicillin and cephalosporin biosynthesis - Microbacterium sp. che218
KEGG pathway micm00311
Organism: Microbacterium sp. che218 (Prokaryotes > Bacteria > Actinomycetota > Microbacterium)
The steps and any description are KEGG's general ones. This genome's genes are matched to them by orthology.
Only part of this genome's gene assignments is listed here.
Class: Metabolism > Biosynthesis of other secondary metabolites

Reactions
  Penicillin => Penicilloic acid. Penicillin + H2O <=> Penicilloic acid (R06363, EC 3.5.2.6). Catalysed by beta-lactamase class A: CHE218_23280.
